O-Antigen nucleotide sugar biosynthesis - Cronobacter sakazakii ATCC BAA-894
KEGG pathway esa00541
Organism: Cronobacter sakazakii ATCC BAA-894 (Prokaryotes > Bacteria > Enterobacteria > Cronobacter)
Genes are placed on KEGG's reference pathway by orthology. The organism may not use every step.
Class: Metabolism > Glycan biosynthesis and metabolism

dTDP-D-Fuc4NAc biosynthesis, Glc-1P => dTDP-D-Fuc4NAc (module M01025, complete in this genome)
1) D-Glucose 1-phosphate => dTDP-glucose. dTTP + D-Glucose 1-phosphate <=> Diphosphate + dTDP-glucose (R02328, EC 2.7.7.24). Catalysed by glucose-1-phosphate thymidylyltransferase: ESA_01179.
2) dTDP-glucose => dTDP-4-oxo-6-deoxy-D-glucose. dTDP-glucose <=> dTDP-4-oxo-6-deoxy-D-glucose + H2O (R06513, EC 4.2.1.46). Catalysed by dTDP-glucose 4,6-dehydratase: ESA_01178.
3) dTDP-4-oxo-6-deoxy-D-glucose => dTDP-4-amino-4,6-dideoxy-D-galactose. dTDP-4-amino-4,6-dideoxy-D-galactose + 2-Oxoglutarate <=> dTDP-4-oxo-6-deoxy-D-glucose + L-Glutamate (R04438, EC 2.6.1.59). Catalysed by dTDP-4-amino-4,6-dideoxygalactose transaminase: ESA_03769.
4) dTDP-4-amino-4,6-dideoxy-D-galactose => dTDP-4-acetamido-4,6-dideoxy-alpha-D-galactose. Acetyl-CoA + dTDP-4-amino-4,6-dideoxy-D-galactose <=> CoA + dTDP-4-acetamido-4,6-dideoxy-alpha-D-galactose (R10142, EC 2.3.1.210). Catalysed by dTDP-4-amino-4,6-dideoxy-D-galactose acyltransferase: ESA_03770.

GDP-L-Fuc biosynthesis, GDP-Man => GDP-L-Fuc (module M01016, complete in this genome)
1) GDP-mannose => GDP-4-dehydro-6-deoxy-D-mannose. GDP-mannose <=> GDP-4-dehydro-6-deoxy-D-mannose + H2O (R00888, EC 4.2.1.47). Catalysed by GDPmannose 4,6-dehydratase: ESA_01165.
2) GDP-4-dehydro-6-deoxy-D-mannose => GDP-L-fucose. GDP-L-fucose + NADP+ <=> GDP-4-dehydro-6-deoxy-D-mannose + NADPH + H+ (R05692, EC 1.1.1.271). Catalysed by GDP-L-fucose synthase: ESA_01166.

UDP-ManNAcA biosynthesis, UDP-GlcNAc => UDP-ManNAcA (module M01014, complete in this genome)
1) UDP-N-acetyl-alpha-D-glucosamine <=> UDP-N-acetyl-D-mannosamine (R00420, EC 5.1.3.14). Catalysed by UDP-N-acetylglucosamine 2-epimerase (non-hydrolysing): ESA_03772.
2) UDP-N-acetyl-D-mannosamine => UDP-N-acetyl-D-mannosaminouronate. UDP-N-acetyl-D-mannosamine + 2 NAD+ + H2O <=> UDP-N-acetyl-D-mannosaminouronate + 2 NADH + 2 H+ (R03317, EC 1.1.1.336). Catalysed by UDP-N-acetyl-D-mannosaminuronic acid dehydrogenase: ESA_03771.

Further reactions
UDP-glucose => UDP-glucuronate. UDP-glucose + H2O + 2 NAD+ <=> UDP-glucuronate + 2 NADH + 2 H+ (R00286, EC 1.1.1.22). Catalysed by UDPglucose 6-dehydrogenase: ESA_01534.
D-Mannose 1-phosphate <=> GDP-mannose. GTP + D-Mannose 1-phosphate <=> Diphosphate + GDP-mannose (R00885, EC 2.7.7.13). Catalysed by mannose-1-phosphate guanylyltransferase: ESA_01169.
D-Glucose 1-phosphate <=> UDP-glucose. UTP + D-Glucose 1-phosphate <=> Diphosphate + UDP-glucose (R00289, EC 2.7.7.9). Catalysed by UTP--glucose-1-phosphate uridylyltransferase: ESA_01177, ESA_01533.
N-Acetyl-alpha-D-glucosamine 1-phosphate => UDP-N-acetyl-alpha-D-glucosamine. UTP + N-Acetyl-alpha-D-glucosamine 1-phosphate <=> Diphosphate + UDP-N-acetyl-alpha-D-glucosamine (R00416, EC 2.7.7.23). Catalysed by bifunctional UDP-N-acetylglucosamine pyrophosphorylase / glucosamine-1-phosphate N-acetyltransferase: ESA_04002.

Other genes on the map
ESA_02586: hypothetical protein [K01784; EC 5.1.3.2]
ESA_01535: hypothetical protein [K08679; EC 5.1.3.6]
ESA_01968: hypothetical protein [K01809; EC 5.3.1.8]
ESA_01679: hypothetical protein [K01809; EC 5.3.1.8]
ESA_01170: hypothetical protein [K01840; EC 5.4.2.8]

Modules complete in this genome
CMP-KDO biosynthesis, ribulose-5P => CMP-KDO (M00063)
ADP-LDmanHep biosynthesis, sedoheptulose-7P => ADP-LDmanHep (M00064)
GDP-L-Fuc biosynthesis, GDP-Man => GDP-L-Fuc (M01016)
UDP-ManNAcA biosynthesis, UDP-GlcNAc => UDP-ManNAcA (M01014)
dTDP-D-Fuc4NAc biosynthesis, Glc-1P => dTDP-D-Fuc4NAc (M01025)
